Path2Models BMID000000141147: Reactions with no subsystem
Organism: Mycoplasma haemofelis (strain Langford 1)
1 reaction.

reaction | equation | compartment | EC | gene rule | PMID
BIOMASS_REACTION | glycine + L-tyrosine zwitterion + L-aspartate(1-) + L-lysinium(1+) + L-threonine zwitterion + L-isoleucine zwitterion + L-leucine zwitterion + L-valine zwitterion + L-argininium(1+) + L-asparagine zwitterion + glutamate(1-) + L-glutamine zwitterion + L-proline + L-histidine zwitterion + L-alanine zwitterion + L-serine + L-cysteine zwitterion + L-methionine zwitterion + L-phenylalanine + L-tryptophan zwitterion + AMP + GMP(3-) + CMP + UMP(2-) + dAMP + dGMP(2-) + dCMP(2-) + dTMP + glycogen + ATP => ADP + phosphate + biomass | biomass | - | - | -